One subsystem of NbombycisCQ1 (maureencarey/paradigm), a genome-scale metabolic model of an organism or community that the file does not name: 3 reactions and 2 genes.
The model file names no subsystems; reactions are grouped by the subsystem or pathway that their identifiers have in BiGG, VMH, KEGG or MetaCyc, so a group may be only a fragment of its pathway.

1. Nucleoside diphosphate kinase  ATPIDP, EC 2.7.4.6
   ATP + IDP => ADP + ITP  (cytosol)
   Genes: NBO_8g0038-t26_1-p1

2. DGTP:pyruvate 2-O-phosphotransferase, cytosol, EC 2.7.1.40
   DGDP + H+ + Phosphoenolpyruvate => DGTP + Pyruvate  (cytosol)
   Genes: NBO_503g0005-t26_1-p1

3. DATP:pyruvate O2-phosphotransferase Purine metabolism EC:2.7.1.40
   DADP + H+ + Phosphoenolpyruvate => DATP + Pyruvate  (cytosol)

Subsystem: Purine metabolism